Biotin metabolism in Agathobacter rectalis ATCC 33656
Subsystem of Eubacterium rectale ATCC 33656 (vivarium-collective/Rebekahs_Rotation_Project), a genome-scale metabolic model of Agathobacter rectalis ATCC 33656. It holds 3 reactions and 2 genes.

1. biotin-[acetyl-CoA-carboxylase] ligase, irreversible, EC 6.2.1.11, 6.3.4.9, 6.3.4.10, 6.3.4.11, 6.3.4.15
   Biotinyl-5-AMP + Diphosphate → ATP + Biotin + H+  (cytoplasm)
   Genes: 515619.16.peg.50

2. biotin-carboxyl-carrier-protein:carbon-dioxide ligase (ADP-forming)
   Holocarboxylase (biotin covalent bound to Lys residue of apoC) + ATP + Bicarbonate → ADP + Carboxybiotin-carboxyl-carrier protein + H+ + phosphate  (cytoplasm)
   Genes: 515619.16.peg.50 and 515619.16.peg.50

3. Biotin synthase, EC 2.8.1.6
   S-Adenosyl-L-methionine + Dethiobiotin + Sulfur → Biotin + 5-Deoxyadenosine + H+ + L-methionine  (cytoplasm)
   Genes: 515619.16.peg.824

Genes: 515619.16.peg.50, 515619.16.peg.824